Lactobacillus plantarum strain FlyG9.2.5 (Tjmoutinho/Lactobacillus): Exchange and demand reactions
Organism: Lactiplantibacillus plantarum
103 reactions.

Boundary reactions, extracellular, both ways: H+; L-methionine R-oxide; Pb; Glycine; L-alanylglycine; ala-L-Thr-L; ala-L-glu-L; Salicin; Cd2+; GLUM; D-Fructose; Glycerol-3-phosphate; H2O; L-Glutamate; Na+; Cu2+; L-Arabinose; D-Mannitol; Cys-Gly; GLCN; NH3; Fe2+; Maltose; Glycerol; Gly-Met; Phosphate; L-Methionine; Choline sulfate; Zn2+; Choline; ala-L-asp-L; Sucrose; Dulcose; Gly-Phe; D-Serine; L-Serine; Xylose; Ferrichrome; D-Methionine; N-Acetyl-D-glucosamine; Butyro-betaine; Gly-Cys; Ursin; XAN; Gly-Gln; Allantoin; Riboflavin; Sorbitol; D-Alanine; Galactose; Cytosine; Mg; L-Malate; D-Mannose; Thiamin; L-Lactate; L-Lysine; BET; Gly-Tyr; fe3; Mn2+; Co2+; ARSENOBETAINE; L-Methionine S-oxide; 2-Oxoglutarate; Hg2+; Ala-Leu; gly-asp-L; D-Glucose; Citrate; Succinate; TRHL; D-Ribose; HYXN; crotonobetaine; gly-pro-L; Gly-Leu; BIOT; O2; gly-glu-L; Ala-Gln; Uracil; L-Glutamine; met-L-ala-L; gly-asn-L; K+; Ala-His; CELB; CO2; Heme; Nicotinamide ribonucleotide; Folate; Cl-; Ca2+; PAN; Lanosterol; L-Isoleucine; Sulfate; ocdca; Spermidine; L-Valine; Menaquinone 7.
Boundary reactions, cytosol, both ways: Biomass.